L-proline biosynthesis I in an organism or community that the file does not name
Subsystem of filtered-Reactions.tbl (DriesClose/Validation-PaRMMoSaHN), a genome-scale metabolic model of an organism or community that the file does not name. It holds 3 reactions and 2 genes.

- ATP + L-Glutamate <=> ADP + L-Glutamyl 5-phosphate in the cytosol. ATP:L-glutamate 5-phosphotransferase (EC 2.7.2.11), encoded by MAHDIM_09070.
- H+ + NADPH + L-Glutamyl 5-phosphate => Phosphate + NADP + L-Glutamate5-semialdehyde in the cytosol. L-glutamate-5-semialdehyde:NADP+ 5-oxidoreductase (phosphorylating) (EC 1.2.1.41), encoded by MAHDIM_09065.
- NADPH + L-Glutamyl 1-phosphate => Phosphate + NADP + L-Glutamate1-semialdehyde in the cytosol. (S)-4-Amino-5-oxopentanoate:NADP+ 5-oxidoreductase (EC 1.2.1.41), encoded by MAHDIM_09065.

Genes: MAHDIM_09070, MAHDIM_09065